One subsystem of ModelinRefCondition_sqdg180_c (bgoli/cbmpy-dev), a genome-scale metabolic model of an organism or community that the file does not name: 44 reactions.
The model file names no subsystems; reactions are grouped by the subsystem or pathway that their identifiers have in BiGG, VMH, KEGG or MetaCyc, so a group may be only a fragment of its pathway.

reaction | equation | compartment | EC | gene rule | PMID
calcium (Ca+2) transport via diffusion (extracellular to periplasm) | Calcium [extracellular space] <-> Calcium [periplasm] | several | 3.6.3.8 | - | -
L-glutamate transport via diffusion (extracellular to periplasm) | L-Glutamate [extracellular space] <-> L-Glutamate [periplasm] | several | - | - | -
Glycine transport via diffusion (extracellular to periplasm) | Glycine [extracellular space] <-> Glycine [periplasm] | several | - | - | -
L-glutamine transport via diffusion (extracellular to periplasm) | L-Glutamine [extracellular space] <-> L-Glutamine [periplasm] | several | - | - | -
iron (II) transport via diffusion (extracellular to periplasm) | Fe2+ [extracellular space] <-> Fe2+ [periplasm] | several | - | - | -
molybdate transport via diffusion (extracellular to periplasm) | Molybdate [extracellular space] <-> Molybdate [periplasm] | several | - | - | -
H2O transport via diffusion (extracellular to periplasm) | H2O [extracellular space] <-> H2O [periplasm] | several | - | - | -
proton transport via diffusion (extracellular to periplasm) | H+ [extracellular space] <-> H+ [periplasm] | several | - | - | -
Malate transport via diffusion (extracellular to periplasm) | L-Malate [extracellular space] <-> L-Malate [periplasm] | several | - | - | -
pyruvate transport via diffusion (extracellular to periplasm) | Pyruvate [extracellular space] <-> Pyruvate [periplasm] | several | - | - | -
alpha-ketoglutarate transport via diffusion (extracellular to periplasm) | 2-Oxoglutarate [extracellular space] <-> 2-Oxoglutarate [periplasm] | several | - | - | -
hydrogen transport | H2 [extracellular space] <-> H2 [periplasm] | several | - | - | -
sucrose transport transport via diffusion (extracellular to periplasm) | Sucrose [extracellular space] <-> Sucrose [periplasm] | several | - | - | -
glucose transport via diffusion (extracellular to periplasm) | D-Glucose [extracellular space] <-> D-Glucose [periplasm] | several | - | - | -
L-leucine transport via diffusion (extracellular to periplasm) | L-Leucine [extracellular space] <-> L-Leucine [periplasm] | several | - | - | -
copper (Cu+2) transport via diffusion (extracellular to periplasm) | Cu2+ [extracellular space] <-> Cu2+ [periplasm] | several | - | - | -
L-alanine transport via diffusion (extracellular to periplasm) | L-Alanine [extracellular space] <-> L-Alanine [periplasm] | several | - | - | -
ammonia transport via diffusion (extracellular to periplasm) | Ammonium [extracellular space] <-> Ammonium [periplasm] | several | - | - | -
L-arginine transport via diffusion (extracellular to periplasm) | L-Arginine [extracellular space] <-> L-Arginine [periplasm] | several | - | - | -
sulfate transport via diffusion (extracellular to periplasm) | Sulfate [extracellular space] <-> Sulfate [periplasm] | several | - | - | -
spermidine transport via diffusion (extracellular to periplasm) | Spermidine [extracellular space] <-> Spermidine [periplasm] | several | - | - | -
L-proline transport via diffusion (extracellular to periplasm) | L-Proline [extracellular space] <-> L-Proline [periplasm] | several | - | - | -
putrescine transport via diffusion (extracellular to periplasm) | Putrescine [extracellular space] <-> Putrescine [periplasm] | several | - | - | -
Ethanol transport via diffusion (extracellular to periplasm) | Ethanol [extracellular space] <-> Ethanol [periplasm] | several | - | - | -
L-histidine transport via diffusion (extracellular to periplasm) | L-Histidine [extracellular space] <-> L-Histidine [periplasm] | several | - | - | -
oxygen transport via diffusion (extracellular to periplasm) | O2 [extracellular space] <-> O2 [periplasm] | several | - | - | -
iron (III) transport via diffusion (extracellular to periplasm) | Fe3+ [extracellular space] <-> Fe3+ [periplasm] | several | - | - | -
acetate transport via diffusion (extracellular to periplasm) | Acetate [extracellular space] <-> Acetate [periplasm] | several | - | - | -
Manganese (Mn+2) transport via diffusion (extracellular to periplasm) | Mn2+ [extracellular space] <-> Mn2+ [periplasm] | several | - | - | -
sodium transport via diffusion (extracellular to periplasm) | Sodium [extracellular space] <-> Sodium [periplasm] | several | - | - | -
L-lysine transport via diffusion (extracellular to periplasm) | L-Lysine [extracellular space] <-> L-Lysine [periplasm] | several | - | - | -
Urea transport via diffusion (extracellular to periplasm) | Urea [extracellular space] <-> Urea [periplasm] | several | - | - | -
nitrate transport via diffusion (extracellular to periplasm) | Nitrate [extracellular space] <-> Nitrate [periplasm] | several | - | - | -
fumarate transport via diffusion (extracellular to periplasm) | Fumarate [extracellular space] <-> Fumarate [periplasm] | several | - | - | -
D-fructose transport via diffusion (extracellular to periplasm) | D-Fructose [extracellular space] <-> D-Fructose [periplasm] | several | - | - | -
cobalt (Co+2) transport via diffusion (extracellular to periplasm) | Co2+ [extracellular space] <-> Co2+ [periplasm] | several | - | - | -
succinate transport via diffusion (extracellular to periplasm) | Succinate [extracellular space] <-> Succinate [periplasm] | several | - | - | -
Cyanate transport via diffusion (extracellular to periplasm) | Cyanate [extracellular space] <-> Cyanate [periplasm] | several | - | - | -
phosphate transport via diffusion (extracellular to periplasm) | Phosphate [extracellular space] <-> Phosphate [periplasm] | several | - | - | -
citrate transport via diffusion (extracellular to periplasm) | Citrate [extracellular space] <-> Citrate [periplasm] | several | - | - | -
L-serine transport via diffusion (extracellular to periplasm) | L-Serine [extracellular space] <-> L-Serine [periplasm] | several | - | - | -
CO2 transport via diffusion (extracellular to periplasm) | CO2 [extracellular space] <-> CO2 [periplasm] | several | - | - | -
zinc (Zn+2) transport via diffusion (extracellular to periplasm) | Zinc [extracellular space] <-> Zinc [periplasm] | several | - | - | -
magnesium (Mg+2) transport via diffusion (extracellular to periplasm) | magnesium [extracellular space] <-> magnesium [periplasm] | several | - | - | -

Subsystem: Transport, Outer Membrane Porin